A KEGG organism pathway
Organism: Chitinophaga sp. XS-30 (Prokaryotes > Bacteria > Bacteroidota > Chitinophaga)
Projected from a reference pathway through KEGG orthologs, so not all of it need apply to this organism.

## Reaction sequence 1
Step 1: L-Aspartate => 4-Phospho-L-aspartate. ATP + L-Aspartate <=> ADP + 4-Phospho-L-aspartate (R00480, EC 2.7.2.4). Catalysed by aspartate kinase: FW415_08120, FW415_18800; bifunctional aspartokinase / homoserine dehydrogenase 1: thrA (FW415_18940).
Step 2: 4-Phospho-L-aspartate => L-Aspartate 4-semialdehyde. L-Aspartate 4-semialdehyde + Orthophosphate + NADP+ <=> 4-Phospho-L-aspartate + NADPH + H+ (R02291, EC 1.2.1.11). Catalysed by aspartate-semialdehyde dehydrogenase: FW415_03080.
Step 3: L-Aspartate 4-semialdehyde <=> L-Homoserine. L-Homoserine + NAD+ <=> L-Aspartate 4-semialdehyde + NADH + H+ (R01773, EC 1.1.1.3). Catalysed by homoserine dehydrogenase: FW415_09460; bifunctional aspartokinase / homoserine dehydrogenase 1: thrA. Alternatively: L-Homoserine + NADP+ <=> L-Aspartate 4-semialdehyde + NADPH + H+ (R01775, EC 1.1.1.3). Catalysed by homoserine dehydrogenase: FW415_09460; bifunctional aspartokinase / homoserine dehydrogenase 1: thrA.
Step 4: L-Homoserine => O-Phospho-L-homoserine. ATP + L-Homoserine <=> ADP + O-Phospho-L-homoserine (R01771, EC 2.7.1.39). Catalysed by homoserine kinase: FW415_18945.
Step 5: O-Phospho-L-homoserine => L-Threonine. O-Phospho-L-homoserine + H2O <=> L-Threonine + Orthophosphate (R01466, EC 4.2.3.1). Catalysed by threonine synthase: thrC (FW415_18950).

## Reaction sequence 2
Step 1: Glycine + Lipoylprotein <=> [Protein]-S8-aminomethyldihydrolipoyllysine + CO2 (R03425, EC 1.4.4.2). Catalysed by glycine cleavage system P protein (glycine dehydrogenase): gcvP (FW415_21670).
Step 2: [Protein]-S8-aminomethyldihydrolipoyllysine + Tetrahydrofolate <=> Dihydrolipoylprotein + 5,10-Methylenetetrahydrofolate + Ammonia (R04125, EC 2.1.2.10). Catalysed by glycine cleavage system T protein (aminomethyltransferase): gcvT (FW415_04100).
Step 3: Dihydrolipoylprotein => Lipoylprotein. Dihydrolipoylprotein + NAD+ <=> Lipoylprotein + NADH + H+ (R03815, EC 1.8.1.4). Catalysed by dihydrolipoyl dehydrogenase: lpdA (FW415_12670).
Step 4: From the substrate of step 2: Glycine + Tetrahydrofolate => Ammonia + 5,10-Methylenetetrahydrofolate. Glycine + Tetrahydrofolate + NAD+ <=> 5,10-Methylenetetrahydrofolate + Ammonia + CO2 + NADH + H+ (R01221, EC 1.4.1.27). Catalysed by glycine cleavage system P protein (glycine dehydrogenase): gcvP; dihydrolipoyl dehydrogenase: lpdA; glycine cleavage system T protein (aminomethyltransferase): gcvT; glycine cleavage system H protein: gcvH (FW415_05565), FW415_15365.

## Reaction sequence 3 (genes listed for only part of it)
Step 1: 3-Phospho-D-glycerate <=> 3-Phosphonooxypyruvate. 3-Phospho-D-glycerate + NAD+ <=> 3-Phosphonooxypyruvate + NADH + H+ (R01513, EC 1.1.1.95). Catalysed by D-3-phosphoglycerate dehydrogenase / 2-oxoglutarate reductase: FW415_06675, FW415_11705, FW415_15175, serA (FW415_15835).
Step 2: 3-Phosphonooxypyruvate <=> O-Phospho-L-serine. O-Phospho-L-serine + 2-Oxoglutarate <=> 3-Phosphonooxypyruvate + L-Glutamate (R04173, EC 2.6.1.52). Catalysed by phosphoserine aminotransferase: serC (FW415_06990).
Step 3: O-Phospho-L-serine => L-Serine. Reaction R00582. No gene is listed for this step.

## Reaction sequence 4
Step 1: L-Serine + L-Homocysteine => L-Cystathionine. L-Serine + L-Homocysteine <=> L-Cystathionine + H2O (R01290, EC 4.2.1.22). Catalysed by cystathionine beta-synthase: FW415_17780.
Step 2: L-Cystathionine <=> L-Cysteine. L-Cystathionine + H2O <=> L-Cysteine + Ammonia + 2-Oxobutanoate (R01001, EC 4.4.1.1). Catalysed by cystathionine gamma-lyase / homocysteine desulfhydrase: FW415_09465.

## Further reactions
- Glycine <=> L-Serine. 5,10-Methylenetetrahydrofolate + Glycine + H2O <=> Tetrahydrofolate + L-Serine (R00945, EC 2.1.2.1). Catalysed by glycine hydroxymethyltransferase: FW415_24835.
- L-Serine => Pyruvate. L-Serine <=> Pyruvate + Ammonia (R00220, EC 4.3.1.17, 4.3.1.19). Catalysed by L-serine dehydratase: FW415_12735; threonine dehydratase: ilvA (FW415_11380).
- L-Threonine <=> Glycine. L-Threonine <=> Glycine + Acetaldehyde (R00751, EC 4.1.2.48). Catalysed by threonine aldolase: FW415_12870.
- Glycine <=> L-2-Amino-3-oxobutanoic acid. Acetyl-CoA + Glycine <=> CoA + L-2-Amino-3-oxobutanoic acid (R00371, EC 2.3.1.29). Catalysed by glycine C-acetyltransferase: kbl (FW415_05010), FW415_22365.
- Glycine <=> L-Allothreonine. L-Allothreonine <=> Glycine + Acetaldehyde (R06171, EC 4.1.2.48). Catalysed by threonine aldolase: FW415_12870.
- L-Allothreonine => L-2-Amino-3-oxobutanoic acid. L-Allothreonine + NADP+ <=> L-2-Amino-3-oxobutanoic acid + NADPH + H+ (R10851, EC 1.1.1.381). Catalysed by 3-hydroxy acid dehydrogenase / malonic semialdehyde reductase: FW415_23805.
- L-Threonine => 2-Oxobutanoate. L-Threonine <=> 2-Oxobutanoate + Ammonia (R00996, EC 4.3.1.19). Catalysed by threonine dehydratase: ilvA.
- L-Serine => L-Cysteine. L-Serine + Hydrogen sulfide <=> L-Cysteine + H2O (R00891, EC 4.2.1.22). Catalysed by cystathionine beta-synthase: FW415_17780.
- L-Serine => Phosphatidylserine. CDP-diacylglycerol + L-Serine <=> CMP + Phosphatidylserine (R01800, EC 2.7.8.8). Catalysed by CDP-diacylglycerol---serine O-phosphatidyltransferase: FW415_23735.
- L-Serine => L-Tryptophan. L-Serine + Indoleglycerol phosphate <=> L-Tryptophan + D-Glyceraldehyde 3-phosphate + H2O (R02722, EC 4.2.1.20). Catalysed by tryptophan synthase alpha chain: FW415_10845; tryptophan synthase beta chain: trpB (FW415_10840).
- D-Glycerate => 2-Phospho-D-glycerate. D-Glycerate + ATP <=> 2-Phospho-D-glycerate + ADP (R08572, EC 2.7.1.165). Catalysed by glycerate 2-kinase: FW415_08030.
- 2-Phospho-D-glycerate <=> 3-Phospho-D-glycerate (R01518, EC 5.4.2.12). Catalysed by 2,3-bisphosphoglycerate-independent phosphoglycerate mutase: FW415_05330.

The pathway described above: Glycine, serine and threonine metabolism - Chitinophaga sp. XS-30
KEGG pathway chit00260
Class: Metabolism > Amino acid metabolism

## Modules complete in this genome
- Threonine biosynthesis, aspartate => homoserine => threonine (M00018)
- Glycine cleavage system (M00621)
